One subsystem of ReBMPyr (HelgeMonsson/MasterThesis), a genome-scale metabolic model of Escherichia coli str. K-12 substr. MG1655: 248 reactions and 26 genes (part 1 of 2).
The model file names no subsystems; reactions are grouped by the subsystem or pathway that their identifiers have in BiGG, VMH, KEGG or MetaCyc, so a group may be only a fragment of its pathway.

1. Acyl-(acyl carrier protein):phosphate acyltransferase (C12:0)
   Dodecanoyl-ACP (n-C12:0ACP) + H+ + Phosphate → Acyl carrier protein + Dodecanoly-phosphate (n-C12:0)  (cytosol)
   Genes: acpP [b1094] and plsX [b1090]

2. Acyl-phosphate:glycerol-3-phosphate acyltransferase (C12:0)
   Dodecanoly-phosphate (n-C12:0) + Glycerol 3-phosphate → 1-dodecanoyl-sn-glycerol 3-phosphate + H+ + Phosphate  (cytosol)
   Genes: plsY [b3059]

3. 1-tetradecanoyl-sn-glycerol 3-phosphate O-acyltransferase (n-C12:0), EC 2.3.1.51
   1-dodecanoyl-sn-glycerol 3-phosphate + Dodecanoyl-ACP (n-C12:0ACP) → Acyl carrier protein + 1,2-didodecanoyl-sn-glycerol 3-phosphate  (cytosol)
   Genes: plsC [b3018]

4. CDP-diacylglycerol synthetase (n-C12:0), EC 2.7.7.41
   CTP + H+ + 1,2-didodecanoyl-sn-glycerol 3-phosphate → CDP-1,2-didodecanoylglycerol + Diphosphate  (cytosol)
   Genes: cdsA [b0175]

5. CDP-Diacylglycerol pyrophostatase (n-C12:0), EC 3.6.1.26
   CDP-1,2-didodecanoylglycerol + H2O → CMP + 2 H+ + 1,2-didodecanoyl-sn-glycerol 3-phosphate  (cytosol)
   Genes: cdh [b3918]

6. Phosphatidate phosphatase (n-C12:0)
   H2O + 1,2-didodecanoyl-sn-glycerol 3-phosphate → 1,2-Diacyl-sn-glycerol (didodecanoyl, n-C12:0) + Phosphate  (cytosol)
   Genes: pgpB [b1278]

7. Diacylglycerol kinase (n-C12:0)
   1,2-Diacyl-sn-glycerol (didodecanoyl, n-C12:0) + ATP → ADP + H+ + 1,2-didodecanoyl-sn-glycerol 3-phosphate  (cytosol)
   Genes: dgkA [b4042]

8. Phosphatidylglycerol synthase (n-C12:0), EC 2.7.8.5
   CDP-1,2-didodecanoylglycerol + Glycerol 3-phosphate → CMP + H+ + Phosphatidylglycerophosphate (didodecanoyl, n-C12:0)  (cytosol)
   Genes: pgsA [b1912]

9. Phosphatidylglycerol phosphate phosphatase (n-C14:0), EC 3.1.3.27
   H2O + Phosphatidylglycerophosphate (didodecanoyl, n-C12:0) → Phosphatidylglycerol (didodecanoyl, n-C12:0) + Phosphate  (cytosol)
   Genes: pgpA [b0418] or pgpB [b1278]

10. Lysophospholipase L2 (acyltransferase, 2-acyl-glycerophosphoethanolamine, n-C12:0)
   2-Acyl-sn-glycero-3-phosphoethanolamine (n-C12:0) + Phosphatidylglycerol (didodecanoyl, n-C12:0) → Acyl phosphatidylglycerol (n-C12:0) + Sn-Glycero-3-phosphoethanolamine  (cytosol)
   Genes: pldB [b3825]

11. Glycerophosphodiester phosphodiesterase (Glycerophosphoethanolamine), EC 3.1.4.2, 3.1.4.46
   Sn-Glycero-3-phosphoethanolamine + H2O → Ethanolamine + Glycerol 3-phosphate + H+  (cytosol)
   Genes: ugpQ [b3449]

12. Acyl-phosphate:glycerol-3-phosphate acyltransferase (C14:0)
   Glycerol 3-phosphate + Tetradecanoyl-phosphate (n-C14:0) → 1-tetradecanoyl-sn-glycerol 3-phosphate + H+ + Phosphate  (cytosol)
   Genes: plsY [b3059]

13. 1-tetradecanoyl-sn-glycerol 3-phosphate O-acyltransferase (n-C14:0), EC 2.3.1.51
   1-tetradecanoyl-sn-glycerol 3-phosphate + Myristoyl-ACP (n-C14:0ACP) → Acyl carrier protein + 1,2-ditetradecanoyl-sn-glycerol 3-phosphate  (cytosol)
   Genes: plsC [b3018]

14. CDP-diacylglycerol synthetase (n-C14:0), EC 2.7.7.41
   CTP + H+ + 1,2-ditetradecanoyl-sn-glycerol 3-phosphate → CDP-1,2-ditetradecanoylglycerol + Diphosphate  (cytosol)
   Genes: cdsA [b0175]

15. CDP-Diacylglycerol pyrophostatase (n-C14:0), EC 3.6.1.26
   CDP-1,2-ditetradecanoylglycerol + H2O → CMP + 2 H+ + 1,2-ditetradecanoyl-sn-glycerol 3-phosphate  (cytosol)
   Genes: cdh [b3918]

16. Phosphatidate phosphatase (n-C14:0)
   H2O + 1,2-ditetradecanoyl-sn-glycerol 3-phosphate → 1,2-Diacyl-sn-glycerol (ditetradecanoyl, n-C14:0) + Phosphate  (cytosol)
   Genes: pgpB [b1278]

17. Diacylglycerol kinase (n-C14:0)
   1,2-Diacyl-sn-glycerol (ditetradecanoyl, n-C14:0) + ATP → ADP + H+ + 1,2-ditetradecanoyl-sn-glycerol 3-phosphate  (cytosol)
   Genes: dgkA [b4042]

18. Phosphatidylglycerol synthase (n-C14:0)
   CDP-1,2-ditetradecanoylglycerol + Glycerol 3-phosphate → CMP + H+ + Phosphatidylglycerophosphate (ditetradecanoyl, n-C14:0)  (cytosol)
   Genes: pgsA [b1912]

19. Phosphatidylglycerol phosphate phosphatase (n-C14:0)
   H2O + Phosphatidylglycerophosphate (ditetradecanoyl, n-C14:0) → Phosphatidylglycerol (ditetradecanoyl, n-C14:0) + Phosphate  (cytosol)
   Genes: pgpA [b0418] or pgpB [b1278]

20. Lysophospholipase L2 (acyltransferase, 2-acyl-glycerophosphoethanolamine, n-C14:0)
   2-Acyl-sn-glycero-3-phosphoethanolamine (n-C14:0) + Phosphatidylglycerol (ditetradecanoyl, n-C14:0) → Acyl phosphatidylglycerol (n-C14:0) + Sn-Glycero-3-phosphoethanolamine  (cytosol)
   Genes: pldB [b3825]

21. Lysophospholipase L2 (acyltransferase, 2-acyl-glycerophosphoglycerol, n-C14:0)
   2-Acyl-sn-glycero-3-phosphoglycerol (n-C14:0) + Phosphatidylglycerol (ditetradecanoyl, n-C14:0) → Acyl phosphatidylglycerol (n-C14:0) + Glycerophosphoglycerol  (cytosol)
   Genes: pldB [b3825]

22. Glycerophosphodiester phosphodiesterase (Glycerophosphoglycerol), EC 3.1.4.46
   Glycerophosphoglycerol + H2O → Glycerol 3-phosphate + Glycerol + H+  (cytosol)
   Genes: ugpQ [b3449]

23. Acyl-phosphate:glycerol-3-phosphate acyltransferase (C14:1)
   Glycerol 3-phosphate + Tetradecanoyl-phosphate (n-C14:1) → 1-tetradec-7-enoyl-sn-glycerol 3-phosphate + H+ + Phosphate  (cytosol)
   Genes: plsY [b3059]

24. 1-tetradec-7-enoyl-sn-glycerol 3-phosphate O-acyltransferase (n-C14:1), EC 2.3.1.51
   1-tetradec-7-enoyl-sn-glycerol 3-phosphate + Cis-tetradec-7-enoyl-[acyl-carrier protein] (n-C14:1) → Acyl carrier protein + 1,2-ditetradec-7-enoyl-sn-glycerol 3-phosphate  (cytosol)
   Genes: plsC [b3018]

25. CDP-diacylglycerol synthetase (n-C14:1), EC 2.7.7.41
   CTP + H+ + 1,2-ditetradec-7-enoyl-sn-glycerol 3-phosphate → CDP-1,2-ditetradec-7-enoylglycerol + Diphosphate  (cytosol)
   Genes: cdsA [b0175]

26. CDP-Diacylglycerol pyrophostatase (n-C14:1), EC 3.6.1.26
   CDP-1,2-ditetradec-7-enoylglycerol + H2O → CMP + 2 H+ + 1,2-ditetradec-7-enoyl-sn-glycerol 3-phosphate  (cytosol)
   Genes: cdh [b3918]

27. Phosphatidate phosphatase (n-C14:1)
   H2O + 1,2-ditetradec-7-enoyl-sn-glycerol 3-phosphate → 1,2-Diacyl-sn-glycerol (ditetradec-7-enoyl, n-C14:1) + Phosphate  (cytosol)
   Genes: pgpB [b1278]

28. Diacylglycerol kinase (n-C14:1)
   1,2-Diacyl-sn-glycerol (ditetradec-7-enoyl, n-C14:1) + ATP → ADP + H+ + 1,2-ditetradec-7-enoyl-sn-glycerol 3-phosphate  (cytosol)
   Genes: dgkA [b4042]

29. Phosphatidylglycerol synthase (n-C14:1)
   CDP-1,2-ditetradec-7-enoylglycerol + Glycerol 3-phosphate → CMP + H+ + Phosphatidylglycerophosphate (ditetradec-7-enoyl, n-C14:1)  (cytosol)
   Genes: pgsA [b1912]

30. Phosphatidylglycerol phosphate phosphatase (n-C14:1)
   H2O + Phosphatidylglycerophosphate (ditetradec-7-enoyl, n-C14:1) → Phosphatidylglycerol (ditetradec-7-enoyl, n-C14:1) + Phosphate  (cytosol)
   Genes: pgpA [b0418] or pgpB [b1278]

31. Lysophospholipase L2 (acyltransferase, 2-acyl-glycerophosphoethanolamine, n-C14:1)
   2-Acyl-sn-glycero-3-phosphoethanolamine (n-C14:1) + Phosphatidylglycerol (ditetradec-7-enoyl, n-C14:1) → Acyl phosphatidylglycerol (n-C14:1) + Sn-Glycero-3-phosphoethanolamine  (cytosol)
   Genes: pldB [b3825]

32. Lysophospholipase L2 (acyltransferase, 2-acyl-glycerophosphoglycerol, n-C14:1)
   2-Acyl-sn-glycero-3-phosphoglycerol (n-C14:1) + Phosphatidylglycerol (ditetradec-7-enoyl, n-C14:1) → Acyl phosphatidylglycerol (n-C14:1) + Glycerophosphoglycerol  (cytosol)
   Genes: pldB [b3825]

33. Phosphatidylserine syntase (n-C14:1)
   CDP-1,2-ditetradec-7-enoylglycerol + L-Serine → CMP + H+ + Phosphatidylserine (ditetradec-7-enoyl, n-C14:1)  (cytosol)
   Genes: pssA [b2585]

34. Phosphatidylserine decarboxylase (n-C14:1)
   H+ + Phosphatidylserine (ditetradec-7-enoyl, n-C14:1) → CO2 + Phosphatidylethanolamine (ditetradec-7-enoyl, n-C14:1)  (cytosol)
   Genes: psd [b4160]

35. Acyl-phosphate:glycerol-3-phosphate acyltransferase (C16:0)
   Glycerol 3-phosphate + Hexadecanoyl-phosphate (n-C16:0) → 1-hexadecanoyl-sn-glycerol 3-phosphate + H+ + Phosphate  (cytosol)
   Genes: plsY [b3059]

36. 1-hexadecanoyl-sn-glycerol 3-phosphate O-acyltransferase (n-C16:0), EC 2.3.1.51
   1-hexadecanoyl-sn-glycerol 3-phosphate + Palmitoyl-ACP (n-C16:0ACP) → Acyl carrier protein + 1,2-dihexadecanoyl-sn-glycerol 3-phosphate  (cytosol)
   Genes: plsC [b3018]

37. CDP-diacylglycerol synthetase (n-C16:0), EC 2.7.7.41
   CTP + H+ + 1,2-dihexadecanoyl-sn-glycerol 3-phosphate → CDP-1,2-dihexadecanoylglycerol + Diphosphate  (cytosol)
   Genes: cdsA [b0175]

38. CDP-Diacylglycerol pyrophostatase (n-C16:0), EC 3.6.1.26
   CDP-1,2-dihexadecanoylglycerol + H2O → CMP + 2 H+ + 1,2-dihexadecanoyl-sn-glycerol 3-phosphate  (cytosol)
   Genes: cdh [b3918]

39. Phosphatidate phosphatase (n-C16:0), EC 3.1.3.4
   H2O + 1,2-dihexadecanoyl-sn-glycerol 3-phosphate → 1,2-Diacyl-sn-glycerol (dihexadecanoyl, n-C16:0) + Phosphate  (cytosol)
   Genes: pgpB [b1278]

40. Diacylglycerol kinase (n-C16:0), EC 2.7.1.107
   1,2-Diacyl-sn-glycerol (dihexadecanoyl, n-C16:0) + ATP → ADP + H+ + 1,2-dihexadecanoyl-sn-glycerol 3-phosphate  (cytosol)
   Genes: dgkA [b4042]

41. Phosphatidylglycerol synthase (n-C16:0), EC 2.7.8.5
   CDP-1,2-dihexadecanoylglycerol + Glycerol 3-phosphate → CMP + H+ + Phosphatidylglycerophosphate (dihexadecanoyl, n-C16:0)  (cytosol)
   Genes: pgsA [b1912]

42. Phosphatidylglycerol phosphate phosphatase (n-C16:0), EC 3.1.3.27
   H2O + Phosphatidylglycerophosphate (dihexadecanoyl, n-C16:0) → Phosphatidylglycerol (dihexadecanoyl, n-C16:0) + Phosphate  (cytosol)
   Genes: pgpA [b0418] or pgpB [b1278]

43. Lysophospholipase L2 (acyltransferase, 2-acyl-glycerophosphoethanolamine, n-C16:0)
   2-Acyl-sn-glycero-3-phosphoethanolamine (n-C16:0) + Phosphatidylglycerol (dihexadecanoyl, n-C16:0) → Acyl phosphatidylglycerol (n-C16:0) + Sn-Glycero-3-phosphoethanolamine  (cytosol)
   Genes: pldB [b3825]

44. Lysophospholipase L2 (acyltransferase, 2-acyl-glycerophosphoglycerol, n-C16:0)
   2-Acyl-sn-glycero-3-phosphoglycerol (n-C16:0) + Phosphatidylglycerol (dihexadecanoyl, n-C16:0) → Acyl phosphatidylglycerol (n-C16:0) + Glycerophosphoglycerol  (cytosol)
   Genes: pldB [b3825]

45. Phosphatidylserine syntase (n-C16:0), EC 2.7.8.8
   CDP-1,2-dihexadecanoylglycerol + L-Serine → CMP + H+ + Phosphatidylserine (dihexadecanoyl, n-C16:0)  (cytosol)
   Genes: pssA [b2585]

46. Phosphatidylserine decarboxylase (n-C16:0), EC 4.1.1.65
   H+ + Phosphatidylserine (dihexadecanoyl, n-C16:0) → CO2 + Phosphatidylethanolamine (dihexadecanoyl, n-C16:0)  (cytosol)
   Genes: psd [b4160]

47. Acyl-phosphate:glycerol-3-phosphate acyltransferase (C16:1)
   Glycerol 3-phosphate + Hexadecanoyl-phosphate (n-C16:1) → 1-hexadec-9-enoyl-sn-glycerol 3-phosphate + H+ + Phosphate  (cytosol)
   Genes: plsY [b3059]

48. 1-hexadec-7-enoyl-sn-glycerol 3-phosphate O-acyltransferase (n-C16:1), EC 2.3.1.51
   1-hexadec-9-enoyl-sn-glycerol 3-phosphate + Cis-hexadec-9-enoyl-[acyl-carrier protein] (n-C16:1) → Acyl carrier protein + 1,2-dihexadec-9-enoyl-sn-glycerol 3-phosphate  (cytosol)
   Genes: plsC [b3018]

49. CDP-diacylglycerol synthetase (n-C16:1), EC 2.7.7.41
   CTP + H+ + 1,2-dihexadec-9-enoyl-sn-glycerol 3-phosphate → CDP-1,2-dihexadec-9-enoylglycerol + Diphosphate  (cytosol)
   Genes: cdsA [b0175]

50. CDP-Diacylglycerol pyrophostatase (n-C16:1), EC 3.6.1.26
   CDP-1,2-dihexadec-9-enoylglycerol + H2O → CMP + 2 H+ + 1,2-dihexadec-9-enoyl-sn-glycerol 3-phosphate  (cytosol)
   Genes: cdh [b3918]

51. Phosphatidate phosphatase (n-C16:1)
   H2O + 1,2-dihexadec-9-enoyl-sn-glycerol 3-phosphate → 1,2-Diacyl-sn-glycerol (dihexadec-9-enoyl, n-C16:1) + Phosphate  (cytosol)
   Genes: pgpB [b1278]

52. Diacylglycerol kinase (n-C16:1)
   1,2-Diacyl-sn-glycerol (dihexadec-9-enoyl, n-C16:1) + ATP → ADP + H+ + 1,2-dihexadec-9-enoyl-sn-glycerol 3-phosphate  (cytosol)
   Genes: dgkA [b4042]

53. Phosphatidylglycerol synthase (n-C16:1), EC 2.7.8.5
   CDP-1,2-dihexadec-9-enoylglycerol + Glycerol 3-phosphate → CMP + H+ + Phosphatidylglycerophosphate (dihexadec-9-enoyl, n-C16:1)  (cytosol)
   Genes: pgsA [b1912]

54. Phosphatidylglycerol phosphate phosphatase (n-C16:1), EC 3.1.3.27
   H2O + Phosphatidylglycerophosphate (dihexadec-9-enoyl, n-C16:1) → Phosphatidylglycerol (dihexadec-9-enoyl, n-C16:1) + Phosphate  (cytosol)
   Genes: pgpA [b0418] or pgpB [b1278]

55. Cyclopropane fatty acid synthase (Phosphatidylglycerol, n-C16:0), EC 2.1.1.79
   2 S-Adenosyl-L-methionine + Phosphatidylglycerol (dihexadec-9-enoyl, n-C16:1) → 2 S-Adenosyl-L-homocysteine + Cyclopropane phosphatidylglycerol (dihexadec-9,10-cyclo-anoyl, n-C16:0 cyclo) + 2 H+  (cytosol)
   Genes: cfa [b1661]

56. Lysophospholipase L2 (acyltransferase, 2-acyl-glycerophosphoethanolamine, n-C16:1)
   2-Acyl-sn-glycero-3-phosphoethanolamine (n-C16:1) + Phosphatidylglycerol (dihexadec-9-enoyl, n-C16:1) → Acyl phosphatidylglycerol (n-C16:1) + Sn-Glycero-3-phosphoethanolamine  (cytosol)
   Genes: pldB [b3825]

57. Lysophospholipase L2 (acyltransferase, 2-acyl-glycerophosphoglycerol, n-C16:1)
   2-Acyl-sn-glycero-3-phosphoglycerol (n-C16:1) + Phosphatidylglycerol (dihexadec-9-enoyl, n-C16:1) → Acyl phosphatidylglycerol (n-C16:1) + Glycerophosphoglycerol  (cytosol)
   Genes: pldB [b3825]

58. Phosphatidylserine syntase (n-C16:1), EC 2.7.8.8
   CDP-1,2-dihexadec-9-enoylglycerol + L-Serine → CMP + H+ + Phosphatidylserine (dihexadec-9-enoyl, n-C16:1)  (cytosol)
   Genes: pssA [b2585]

59. Phosphatidylserine decarboxylase (n-C16:1), EC 4.1.1.65
   H+ + Phosphatidylserine (dihexadec-9-enoyl, n-C16:1) → CO2 + Phosphatidylethanolamine (dihexadec-9enoyl, n-C16:1)  (cytosol)
   Genes: psd [b4160]

60. Cyclopropane fatty acid synthase (Phosphatidylethanolamine, n-C16:0), EC 2.1.1.79
   2 S-Adenosyl-L-methionine + Phosphatidylethanolamine (dihexadec-9enoyl, n-C16:1) → 2 S-Adenosyl-L-homocysteine + Cyclopropane phosphatidylethanolamine (dihexadec-9,10-cyclo-anoyl, n-C16:0 cyclo) + 2 H+  (cytosol)
   Genes: cfa [b1661]

61. Acyl-phosphate:glycerol-3-phosphate acyltransferase (C18:0)
   Glycerol 3-phosphate + Octadecanoyl-phosphate (n-C18:0) → 1-octadecanoyl-sn-glycerol 3-phosphate + H+ + Phosphate  (cytosol)
   Genes: plsY [b3059]

62. 1-octadecanoyl-sn-glycerol 3-phosphate O-acyltransferase (n-C18:0), EC 2.3.1.51
   1-octadecanoyl-sn-glycerol 3-phosphate + Octadecanoyl-ACP (n-C18:0ACP) → Acyl carrier protein + 1,2-dioctadecanoyl-sn-glycerol 3-phosphate  (cytosol)
   Genes: plsC [b3018]

63. CDP-diacylglycerol synthetase (n-C18:0), EC 2.7.7.41
   CTP + H+ + 1,2-dioctadecanoyl-sn-glycerol 3-phosphate → CDP-1,2-dioctadecanoylglycerol + Diphosphate  (cytosol)
   Genes: cdsA [b0175]

64. CDP-Diacylglycerol pyrophostatase (n-C18:0), EC 3.6.1.26
   CDP-1,2-dioctadecanoylglycerol + H2O → CMP + 2 H+ + 1,2-dioctadecanoyl-sn-glycerol 3-phosphate  (cytosol)
   Genes: cdh [b3918]

65. Phosphatidate phosphatase (n-C18:0)
   H2O + 1,2-dioctadecanoyl-sn-glycerol 3-phosphate → 1,2-Diacyl-sn-glycerol (dioctadecanoyl, n-C18:0) + Phosphate  (cytosol)
   Genes: pgpB [b1278]

66. Diacylglycerol kinase (n-C18:0)
   1,2-Diacyl-sn-glycerol (dioctadecanoyl, n-C18:0) + ATP → ADP + H+ + 1,2-dioctadecanoyl-sn-glycerol 3-phosphate  (cytosol)
   Genes: dgkA [b4042]

67. Phosphatidylglycerol synthase (n-C18:0), EC 2.7.8.5
   CDP-1,2-dioctadecanoylglycerol + Glycerol 3-phosphate → CMP + H+ + Phosphatidylglycerophosphate (dioctadecanoyl, n-C18:0)  (cytosol)
   Genes: pgsA [b1912]

68. Phosphatidylglycerol phosphate phosphatase (n-C18:0), EC 3.1.3.27
   H2O + Phosphatidylglycerophosphate (dioctadecanoyl, n-C18:0) → Phosphatidylglycerol (dioctadecanoyl, n-C18:0) + Phosphate  (cytosol)
   Genes: pgpA [b0418] or pgpB [b1278]

69. Lysophospholipase L2 (acyltransferase, 2-acyl-glycerophosphoethanolamine, n-C18:0)
   2-Acyl-sn-glycero-3-phosphoethanolamine (n-C18:0) + Phosphatidylglycerol (dioctadecanoyl, n-C18:0) → Acyl phosphatidylglycerol (n-C18:0) + Sn-Glycero-3-phosphoethanolamine  (cytosol)
   Genes: pldB [b3825]

70. Lysophospholipase L2 (acyltransferase, 2-acyl-glycerophosphoglycerol, n-C18:0)
   2-Acyl-sn-glycero-3-phosphoglycerol (n-C18:0) + Phosphatidylglycerol (dioctadecanoyl, n-C18:0) → Acyl phosphatidylglycerol (n-C18:0) + Glycerophosphoglycerol  (cytosol)
   Genes: pldB [b3825]

71. Phosphatidylserine syntase (n-C18:0), EC 2.7.8.8
   CDP-1,2-dioctadecanoylglycerol + L-Serine → CMP + H+ + Phosphatidylserine (dioctadecanoyl, n-C18:0)  (cytosol)
   Genes: pssA [b2585]

72. Phosphatidylserine decarboxylase (n-C18:0), EC 4.1.1.65
   H+ + Phosphatidylserine (dioctadecanoyl, n-C18:0) → CO2 + Phosphatidylethanolamine (dioctadecanoyl, n-C18:0)  (cytosol)
   Genes: psd [b4160]

73. Acyl-phosphate:glycerol-3-phosphate acyltransferase (C18:1)
   Glycerol 3-phosphate + Octadecanoyl-phosphate (n-C18:1) → 1-octadec-11-enoyl-sn-glycerol 3-phosphate + H+ + Phosphate  (cytosol)
   Genes: plsY [b3059]

74. 1-octadec-7-enoyl-sn-glycerol 3-phosphate O-acyltransferase (n-C18:1), EC 2.3.1.51
   1-octadec-11-enoyl-sn-glycerol 3-phosphate + Cis-octadec-11-enoyl-[acyl-carrier protein] (n-C18:1) → Acyl carrier protein + 1,2-dioctadec-11-enoyl-sn-glycerol 3-phosphate  (cytosol)
   Genes: plsC [b3018]

75. CDP-diacylglycerol synthetase (n-C18:1), EC 2.7.7.41
   CTP + H+ + 1,2-dioctadec-11-enoyl-sn-glycerol 3-phosphate → CDP-1,2-dioctadec-11-enoylglycerol + Diphosphate  (cytosol)
   Genes: cdsA [b0175]

76. CDP-Diacylglycerol pyrophostatase (n-C18:1), EC 3.6.1.26
   CDP-1,2-dioctadec-11-enoylglycerol + H2O → CMP + 2 H+ + 1,2-dioctadec-11-enoyl-sn-glycerol 3-phosphate  (cytosol)
   Genes: cdh [b3918]

77. Phosphatidate phosphatase (n-C18:1)
   H2O + 1,2-dioctadec-11-enoyl-sn-glycerol 3-phosphate → 1,2-Diacyl-sn-glycerol (dioctadec-11-enoyl, n-C18:1) + Phosphate  (cytosol)
   Genes: pgpB [b1278]

78. Diacylglycerol kinase (n-C18:1)
   1,2-Diacyl-sn-glycerol (dioctadec-11-enoyl, n-C18:1) + ATP → ADP + H+ + 1,2-dioctadec-11-enoyl-sn-glycerol 3-phosphate  (cytosol)
   Genes: dgkA [b4042]

79. Phosphatidylglycerol synthase (n-C18:1), EC 2.7.8.5
   CDP-1,2-dioctadec-11-enoylglycerol + Glycerol 3-phosphate → CMP + H+ + Phosphatidylglycerophosphate (dioctadec-11-enoyl, n-C18:1)  (cytosol)
   Genes: pgsA [b1912]

80. Phosphatidylglycerol phosphate phosphatase (n-C18:1), EC 3.1.3.27
   H2O + Phosphatidylglycerophosphate (dioctadec-11-enoyl, n-C18:1) → Phosphatidylglycerol (dioctadec-11-enoyl, n-C18:1) + Phosphate  (cytosol)
   Genes: pgpB [b1278] or pgpA [b0418]

81. Cyclopropane fatty acid synthase (Phosphatidylglycerol, n-C18:0), EC 2.1.1.79
   2 S-Adenosyl-L-methionine + Phosphatidylglycerol (dioctadec-11-enoyl, n-C18:1) → 2 S-Adenosyl-L-homocysteine + Cyclopropane phosphatidylglycerol (dioctadec-11,12-cyclo-anoyl, n-C18:0 cyclo) + 2 H+  (cytosol)
   Genes: cfa [b1661]

82. Lysophospholipase L2 (acyltransferase, 2-acyl-glycerophosphoethanolamine, n-C18:1)
   2-Acyl-sn-glycero-3-phosphoethanolamine (n-C18:1) + Phosphatidylglycerol (dioctadec-11-enoyl, n-C18:1) → Acyl phosphatidylglycerol (n-C18:1) + Sn-Glycero-3-phosphoethanolamine  (cytosol)
   Genes: pldB [b3825]

83. Lysophospholipase L2 (acyltransferase, 2-acyl-glycerophosphoglycerol, n-C18:1)
   2-Acyl-sn-glycero-3-phosphoglycerol (n-C18:1) + Phosphatidylglycerol (dioctadec-11-enoyl, n-C18:1) → Acyl phosphatidylglycerol (n-C18:1) + Glycerophosphoglycerol  (cytosol)
   Genes: pldB [b3825]

84. Phosphatidylserine syntase (n-C18:1), EC 2.7.8.8
   CDP-1,2-dioctadec-11-enoylglycerol + L-Serine → CMP + H+ + Phosphatidylserine (dioctadec-11-enoyl, n-C18:1)  (cytosol)
   Genes: pssA [b2585]

85. Phosphatidylserine decarboxylase (n-C18:1), EC 4.1.1.65
   H+ + Phosphatidylserine (dioctadec-11-enoyl, n-C18:1) → CO2 + Phosphatidylethanolamine (dioctadec-11-enoyl, n-C18:1)  (cytosol)
   Genes: psd [b4160]

86. Cyclopropane fatty acid synthase (Phosphatidylethanolamine, n-C18:0), EC 2.1.1.79
   2 S-Adenosyl-L-methionine + Phosphatidylethanolamine (dioctadec-11-enoyl, n-C18:1) → 2 S-Adenosyl-L-homocysteine + Cyclopropane phosphatidylethanolamine (dioctadec-11,12-cyclo-anoyl, n-C18:0 cyclo) + 2 H+  (cytosol)
   Genes: cfa [b1661]

87. Glycerol-3-phosphate acyltransferase (C12:0), EC 2.3.1.15
   Dodecanoyl-ACP (n-C12:0ACP) + Glycerol 3-phosphate → 1-dodecanoyl-sn-glycerol 3-phosphate + Acyl carrier protein  (cytosol)
   Genes: acpP [b1094] and plsB [b4041]

88. Glycerol-3-phosphate acyltransferase (C14:0), EC 2.3.1.15
   Glycerol 3-phosphate + Myristoyl-ACP (n-C14:0ACP) → 1-tetradecanoyl-sn-glycerol 3-phosphate + Acyl carrier protein  (cytosol)
   Genes: acpP [b1094] and plsB [b4041]

89. Glycerol-3-phosphate acyltransferase (C14:1), EC 2.3.1.15
   Glycerol 3-phosphate + Cis-tetradec-7-enoyl-[acyl-carrier protein] (n-C14:1) → 1-tetradec-7-enoyl-sn-glycerol 3-phosphate + Acyl carrier protein  (cytosol)
   Genes: acpP [b1094] and plsB [b4041]

90. Glycerol-3-phosphate acyltransferase (C16:0), EC 2.3.1.15
   Glycerol 3-phosphate + Palmitoyl-ACP (n-C16:0ACP) → 1-hexadecanoyl-sn-glycerol 3-phosphate + Acyl carrier protein  (cytosol)
   Genes: acpP [b1094] and plsB [b4041]

91. Glycerol-3-phosphate acyltransferase (C16:1), EC 2.3.1.15
   Glycerol 3-phosphate + Cis-hexadec-9-enoyl-[acyl-carrier protein] (n-C16:1) → 1-hexadec-9-enoyl-sn-glycerol 3-phosphate + Acyl carrier protein  (cytosol)
   Genes: acpP [b1094] and plsB [b4041]

92. Glycerol-3-phosphate acyltransferase (C18:0), EC 2.3.1.15
   Glycerol 3-phosphate + Octadecanoyl-ACP (n-C18:0ACP) → 1-octadecanoyl-sn-glycerol 3-phosphate + Acyl carrier protein  (cytosol)
   Genes: acpP [b1094] and plsB [b4041]

93. Glycerol-3-phosphate acyltransferase (C18:1), EC 2.3.1.15
   Glycerol 3-phosphate + Cis-octadec-11-enoyl-[acyl-carrier protein] (n-C18:1) → 1-octadec-11-enoyl-sn-glycerol 3-phosphate + Acyl carrier protein  (cytosol)
   Genes: acpP [b1094] and plsB [b4041]

94. Phosphatidylserine syntase (n-C14:0)
   CDP-1,2-ditetradecanoylglycerol + L-Serine → CMP + H+ + Phosphatidylserine (ditetradecanoyl, n-C14:0)  (cytosol)
   Genes: pssA [b2585]

95. Phosphatidylserine decarboxylase (n-C14:0)
   H+ + Phosphatidylserine (ditetradecanoyl, n-C14:0) → CO2 + Phosphatidylethanolamine (ditetradecanoyl, n-C14:0)  (cytosol)
   Genes: psd [b4160]

96. Lysophospholipase L2 (acyltransferase, 2-acyl-glycerophosphoglycerol, n-C12:0)
   2-Acyl-sn-glycero-3-phosphoglycerol (n-C12:0) + Phosphatidylglycerol (didodecanoyl, n-C12:0) → Acyl phosphatidylglycerol (n-C12:0) + Glycerophosphoglycerol  (cytosol)
   Genes: pldB [b3825]

97. Phosphatidylserine syntase (n-C12:0), EC 2.7.8.8
   CDP-1,2-didodecanoylglycerol + L-Serine → CMP + H+ + Phosphatidylserine (didodecanoyl, n-C12:0)  (cytosol)
   Genes: pssA [b2585]

98. Phosphatidylserine decarboxylase (n-C12:0), EC 4.1.1.65
   H+ + Phosphatidylserine (didodecanoyl, n-C12:0) → CO2 + Phosphatidylethanolamine (didodecanoyl, n-C12:0)  (cytosol)
   Genes: psd [b4160]

99. Acylphosphatase (C12:0)
   Dodecanoly-phosphate (n-C12:0) + H2O → Dodecanoate (n-C12:0) + 2 H+ + Phosphate  (cytosol)
   Genes: yccX [b0968]

100. 2-acyl-glycerophospho-ethanolamine acyltransferase (n-C12:0)
   2-Acyl-sn-glycero-3-phosphoethanolamine (n-C12:0) + ATP + Dodecanoate (n-C12:0) → AMP + Phosphatidylethanolamine (didodecanoyl, n-C12:0) + Diphosphate  (cytosol)
   Genes: aas [b2836]

101. 2-acyl-glycerophospho-glycerol acyltransferase (n-C12:0)
   2-Acyl-sn-glycero-3-phosphoglycerol (n-C12:0) + ATP + Dodecanoate (n-C12:0) → AMP + Phosphatidylglycerol (didodecanoyl, n-C12:0) + Diphosphate  (cytosol)
   Genes: aas [b2836]

102. Acyl-(acyl carrier protein):phosphate acyltransferase (C14:0)
   H+ + Myristoyl-ACP (n-C14:0ACP) + Phosphate → Acyl carrier protein + Tetradecanoyl-phosphate (n-C14:0)  (cytosol)
   Genes: acpP [b1094] and plsX [b1090]

103. Acylphosphatase (C14:0)
   H2O + Tetradecanoyl-phosphate (n-C14:0) → 2 H+ + Phosphate + Tetradecanoate (n-C14:0)  (cytosol)
   Genes: yccX [b0968]

104. 2-acyl-glycerophospho-ethanolamine acyltransferase (n-C14:0)
   2-Acyl-sn-glycero-3-phosphoethanolamine (n-C14:0) + ATP + Tetradecanoate (n-C14:0) → AMP + Phosphatidylethanolamine (ditetradecanoyl, n-C14:0) + Diphosphate  (cytosol)
   Genes: aas [b2836]

105. 2-acyl-glycerophospho-glycerol acyltransferase (n-C14:0)
   2-Acyl-sn-glycero-3-phosphoglycerol (n-C14:0) + ATP + Tetradecanoate (n-C14:0) → AMP + Phosphatidylglycerol (ditetradecanoyl, n-C14:0) + Diphosphate  (cytosol)
   Genes: aas [b2836]

106. Acyl-(acyl carrier protein):phosphate acyltransferase (C14:1)
   H+ + Phosphate + Cis-tetradec-7-enoyl-[acyl-carrier protein] (n-C14:1) → Acyl carrier protein + Tetradecanoyl-phosphate (n-C14:1)  (cytosol)
   Genes: acpP [b1094] and plsX [b1090]

107. Acylphosphatase (C14:1)
   H2O + Tetradecanoyl-phosphate (n-C14:1) → 2 H+ + Phosphate + Tetradecenoate (n-C14:1)  (cytosol)
   Genes: yccX [b0968]

108. 2-acyl-glycerophospho-ethanolamine acyltransferase (n-C14:1)
   2-Acyl-sn-glycero-3-phosphoethanolamine (n-C14:1) + ATP + Tetradecenoate (n-C14:1) → AMP + Phosphatidylethanolamine (ditetradec-7-enoyl, n-C14:1) + Diphosphate  (cytosol)
   Genes: aas [b2836]

109. 2-acyl-glycerophospho-glycerol acyltransferase (n-C14:1)
   2-Acyl-sn-glycero-3-phosphoglycerol (n-C14:1) + ATP + Tetradecenoate (n-C14:1) → AMP + Phosphatidylglycerol (ditetradec-7-enoyl, n-C14:1) + Diphosphate  (cytosol)
   Genes: aas [b2836]

110. Acyl-(acyl carrier protein):phosphate acyltransferase (C16:0)
   H+ + Palmitoyl-ACP (n-C16:0ACP) + Phosphate → Acyl carrier protein + Hexadecanoyl-phosphate (n-C16:0)  (cytosol)
   Genes: acpP [b1094] and plsX [b1090]

111. Acylphosphatase (C16:0)
   H2O + Hexadecanoyl-phosphate (n-C16:0) → 2 H+ + Hexadecanoate (n-C16:0) + Phosphate  (cytosol)
   Genes: yccX [b0968]

112. 2-acyl-glycerophospho-ethanolamine acyltransferase (n-C16:0), EC 2.3.1.40
   2-Acyl-sn-glycero-3-phosphoethanolamine (n-C16:0) + ATP + Hexadecanoate (n-C16:0) → AMP + Phosphatidylethanolamine (dihexadecanoyl, n-C16:0) + Diphosphate  (cytosol)
   Genes: aas [b2836]

113. 2-acyl-glycerophospho-glycerol acyltransferase (n-C16:0)
   2-Acyl-sn-glycero-3-phosphoglycerol (n-C16:0) + ATP + Hexadecanoate (n-C16:0) → AMP + Phosphatidylglycerol (dihexadecanoyl, n-C16:0) + Diphosphate  (cytosol)
   Genes: aas [b2836]

114. Acyl-(acyl carrier protein):phosphate acyltransferase (C16:1)
   H+ + Cis-hexadec-9-enoyl-[acyl-carrier protein] (n-C16:1) + Phosphate → Acyl carrier protein + Hexadecanoyl-phosphate (n-C16:1)  (cytosol)
   Genes: acpP [b1094] and plsX [b1090]

115. Acylphosphatase (C16:1)
   H2O + Hexadecanoyl-phosphate (n-C16:1) → 2 H+ + Hexadecenoate (n-C16:1) + Phosphate  (cytosol)
   Genes: yccX [b0968]

116. 2-acyl-glycerophospho-ethanolamine acyltransferase (n-C16:1)
   2-Acyl-sn-glycero-3-phosphoethanolamine (n-C16:1) + ATP + Hexadecenoate (n-C16:1) → AMP + Phosphatidylethanolamine (dihexadec-9enoyl, n-C16:1) + Diphosphate  (cytosol)
   Genes: aas [b2836]

117. 2-acyl-glycerophospho-glycerol acyltransferase (n-C16:1)
   2-Acyl-sn-glycero-3-phosphoglycerol (n-C16:1) + ATP + Hexadecenoate (n-C16:1) → AMP + Phosphatidylglycerol (dihexadec-9-enoyl, n-C16:1) + Diphosphate  (cytosol)
   Genes: aas [b2836]

118. Acyl-(acyl carrier protein):phosphate acyltransferase (C18:0)
   H+ + Octadecanoyl-ACP (n-C18:0ACP) + Phosphate → Acyl carrier protein + Octadecanoyl-phosphate (n-C18:0)  (cytosol)
   Genes: acpP [b1094] and plsX [b1090]

119. Acylphosphatase (C18:0)
   H2O + Octadecanoyl-phosphate (n-C18:0) → 2 H+ + Octadecanoate (n-C18:0) + Phosphate  (cytosol)
   Genes: yccX [b0968]

120. 2-acyl-glycerophospho-ethanolamine acyltransferase (n-C18:0), EC 2.3.1.40
   2-Acyl-sn-glycero-3-phosphoethanolamine (n-C18:0) + ATP + Octadecanoate (n-C18:0) → AMP + Phosphatidylethanolamine (dioctadecanoyl, n-C18:0) + Diphosphate  (cytosol)
   Genes: aas [b2836]

121. 2-acyl-glycerophospho-glycerol acyltransferase (n-C18:0)
   2-Acyl-sn-glycero-3-phosphoglycerol (n-C18:0) + ATP + Octadecanoate (n-C18:0) → AMP + Phosphatidylglycerol (dioctadecanoyl, n-C18:0) + Diphosphate  (cytosol)
   Genes: aas [b2836]

122. Acyl-(acyl carrier protein):phosphate acyltransferase (C18:1)
   H+ + Cis-octadec-11-enoyl-[acyl-carrier protein] (n-C18:1) + Phosphate → Acyl carrier protein + Octadecanoyl-phosphate (n-C18:1)  (cytosol)
   Genes: acpP [b1094] and plsX [b1090]

123. Acylphosphatase (C18:1)
   H2O + Octadecanoyl-phosphate (n-C18:1) → 2 H+ + Octadecenoate (n-C18:1) + Phosphate  (cytosol)
   Genes: yccX [b0968]

124. 2-acyl-glycerophospho-ethanolamine acyltransferase (n-C18:1)
   2-Acyl-sn-glycero-3-phosphoethanolamine (n-C18:1) + ATP + Octadecenoate (n-C18:1) → AMP + Phosphatidylethanolamine (dioctadec-11-enoyl, n-C18:1) + Diphosphate  (cytosol)
   Genes: aas [b2836]

125. 2-acyl-glycerophospho-glycerol acyltransferase (n-C18:1)
   2-Acyl-sn-glycero-3-phosphoglycerol (n-C18:1) + ATP + Octadecenoate (n-C18:1) → AMP + Phosphatidylglycerol (dioctadec-11-enoyl, n-C18:1) + Diphosphate  (cytosol)
   Genes: aas [b2836]

Subsystem: Glycerophospholipid metabolism